Fatty acid biosynthesis (odd-chain) in Homo sapiens
Subsystem of ecModel_batch (SysBioChalmers/EnzymeConstrained_humanModels), a genome-scale metabolic model of Homo sapiens. It holds 29 reactions and 1 gene.

- [ACP] [cytosol] + propanoyl-CoA [cytosol] + 6.6138e-11 prot_P49327 [extracellular] => CoA [cytosol] + propanoyl-[ACP] [cytosol]. (No1), encoded by FASN.
- H+ [cytosol] + malonyl-[ACP] [cytosol] + propanoyl-[ACP] [cytosol] + 6.6138e-11 prot_P49327 [extracellular] => [ACP] [cytosol] + 3-oxopentanoyl-[ACP] [cytosol] + CO2 [cytosol]. (No1), encoded by FASN.
- 3-oxopentanoyl-[ACP] [cytosol] + H+ [cytosol] + NADPH [cytosol] + 8.0585e-07 prot_P49327 [extracellular] => 3-hydroxypentanoyl-[ACP] [cytosol] + NADP+ [cytosol]. (No1), encoded by FASN.
- 3-hydroxypentanoyl-[ACP] [cytosol] + 6.6138e-11 prot_P49327 [extracellular] => (2E)-pentenoyl-[ACP] [cytosol] + H2O [cytosol]. (No1), encoded by FASN.
- (2E)-pentenoyl-[ACP] [cytosol] + H+ [cytosol] + NADPH [cytosol] + 8.0585e-07 prot_P49327 [extracellular] => NADP+ [cytosol] + pentanoyl-[ACP] [cytosol]. (No1), encoded by FASN.
- H+ [cytosol] + malonyl-[ACP] [cytosol] + pentanoyl-[ACP] [cytosol] + 6.6138e-11 prot_P49327 [extracellular] => [ACP] [cytosol] + 3-oxoheptanoyl-[ACP] [cytosol] + CO2 [cytosol]. (No1), encoded by FASN.
- 3-oxoheptanoyl-[ACP] [cytosol] + H+ [cytosol] + NADPH [cytosol] + 8.0585e-07 prot_P49327 [extracellular] => 3-hydroxyheptanoyl-[ACP] [cytosol] + NADP+ [cytosol]. (No1), encoded by FASN.
- 3-hydroxyheptanoyl-[ACP] [cytosol] + 6.6138e-11 prot_P49327 [extracellular] => (2E)-heptenoyl-[ACP] [cytosol] + H2O [cytosol]. (No1), encoded by FASN.
- (2E)-heptenoyl-[ACP] [cytosol] + H+ [cytosol] + NADPH [cytosol] + 8.0585e-07 prot_P49327 [extracellular] => heptanoyl-[ACP] [cytosol] + NADP+ [cytosol]. (No1), encoded by FASN.
- H+ [cytosol] + heptanoyl-[ACP] [cytosol] + malonyl-[ACP] [cytosol] + 6.6138e-11 prot_P49327 [extracellular] => [ACP] [cytosol] + 3-oxononanoyl-[ACP] [cytosol] + CO2 [cytosol]. (No1), encoded by FASN.
- 3-oxononanoyl-[ACP] [cytosol] + H+ [cytosol] + NADPH [cytosol] + 8.0585e-07 prot_P49327 [extracellular] => 3-hydroxynonanoyl-[ACP] [cytosol] + NADP+ [cytosol]. (No1), encoded by FASN.
- 3-hydroxynonanoyl-[ACP] [cytosol] + 6.6138e-11 prot_P49327 [extracellular] => (2E)-nonenoyl-[ACP] [cytosol] + H2O [cytosol]. (No1), encoded by FASN.
- (2E)-nonenoyl-[ACP] [cytosol] + H+ [cytosol] + NADPH [cytosol] + 8.0585e-07 prot_P49327 [extracellular] => NADP+ [cytosol] + nonanoyl-[ACP] [cytosol]. (No1), encoded by FASN.
- H+ [cytosol] + malonyl-[ACP] [cytosol] + nonanoyl-[ACP] [cytosol] + 6.6138e-11 prot_P49327 [extracellular] => [ACP] [cytosol] + 3-oxoundecanoyl-[ACP] [cytosol] + CO2 [cytosol]. (No1), encoded by FASN.
- 3-oxoundecanoyl-[ACP] [cytosol] + H+ [cytosol] + NADPH [cytosol] + 8.0585e-07 prot_P49327 [extracellular] => 3-hydroxyundecanoyl-[ACP] [cytosol] + NADP+ [cytosol]. (No1), encoded by FASN.
- 3-hydroxyundecanoyl-[ACP] [cytosol] + 6.6138e-11 prot_P49327 [extracellular] => (2E)-undecenoyl-[ACP] [cytosol] + H2O [cytosol]. (No1), encoded by FASN.
- (2E)-undecenoyl-[ACP] [cytosol] + H+ [cytosol] + NADPH [cytosol] + 8.0585e-07 prot_P49327 [extracellular] => NADP+ [cytosol] + undecanoyl-[ACP] [cytosol]. (No1), encoded by FASN.
- H+ [cytosol] + malonyl-[ACP] [cytosol] + undecanoyl-[ACP] [cytosol] + 6.6138e-11 prot_P49327 [extracellular] => [ACP] [cytosol] + 3-oxotridecanoyl-[ACP] [cytosol] + CO2 [cytosol]. (No1), encoded by FASN.
- 3-oxotridecanoyl-[ACP] [cytosol] + H+ [cytosol] + NADPH [cytosol] + 8.0585e-07 prot_P49327 [extracellular] => 3-hydroxytridecanoyl-[ACP] [cytosol] + NADP+ [cytosol]. (No1), encoded by FASN.
- 3-hydroxytridecanoyl-[ACP] [cytosol] + 6.6138e-11 prot_P49327 [extracellular] => (2E)-tridecenoyl-[ACP] [cytosol] + H2O [cytosol]. (No1), encoded by FASN.
- (2E)-tridecenoyl-[ACP] [cytosol] + H+ [cytosol] + NADPH [cytosol] + 8.0585e-07 prot_P49327 [extracellular] => NADP+ [cytosol] + tridecanoyl-[ACP] [cytosol]. (No1), encoded by FASN.
- H+ [cytosol] + malonyl-[ACP] [cytosol] + tridecanoyl-[ACP] [cytosol] + 6.6138e-11 prot_P49327 [extracellular] => [ACP] [cytosol] + 3-oxopentadecanoyl-[ACP] [cytosol] + CO2 [cytosol]. (No1), encoded by FASN.
- 3-oxopentadecanoyl-[ACP] [cytosol] + H+ [cytosol] + NADPH [cytosol] + 8.0585e-07 prot_P49327 [extracellular] => 3-hydroxypentadecanoyl-[ACP] [cytosol] + NADP+ [cytosol]. (No1), encoded by FASN.
- 3-hydroxypentadecanoyl-[ACP] [cytosol] + 6.6138e-11 prot_P49327 [extracellular] => (2E)-pentadecenoyl-[ACP] [cytosol] + H2O [cytosol]. (No1), encoded by FASN.
- (2E)-pentadecenoyl-[ACP] [cytosol] + H+ [cytosol] + NADPH [cytosol] + 8.0585e-07 prot_P49327 [extracellular] => NADP+ [cytosol] + pentadecanoyl-[ACP] [cytosol]. (No1), encoded by FASN.
- H+ [cytosol] + malonyl-[ACP] [cytosol] + pentadecanoyl-[ACP] [cytosol] + 6.6138e-11 prot_P49327 [extracellular] => [ACP] [cytosol] + 3-oxoheptadecanoyl-[ACP] [cytosol] + CO2 [cytosol]. (No1), encoded by FASN.
- 3-oxoheptadecanoyl-[ACP] [cytosol] + H+ [cytosol] + NADPH [cytosol] + 8.0585e-07 prot_P49327 [extracellular] => 3-hydroxyheptadecanoyl-[ACP] [cytosol] + NADP+ [cytosol]. (No1), encoded by FASN.
- 3-hydroxyheptadecanoyl-[ACP] [cytosol] + 6.6138e-11 prot_P49327 [extracellular] => (2E)-heptadecenoyl-[ACP] [cytosol] + H2O [cytosol]. (No1), encoded by FASN.
- (2E)-heptadecenoyl-[ACP] [cytosol] + H+ [cytosol] + NADPH [cytosol] + 8.0585e-07 prot_P49327 [extracellular] => heptadecanoyl-[ACP] [cytosol] + NADP+ [cytosol]. (No1), encoded by FASN.